sucrose degradation III in an organism or community that the file does not name
Subsystem of PlantCoreMetabolism v1.3.0 (AnyaLindstromBattle/Thesis), a genome-scale metabolic model of an organism or community that the file does not name. It holds 4 reactions.

1. 3.2.1.48-RXN:NIL (3.2.1.48_RXN_v), EC 3.2.1.26
   Sucrose + H2O → beta-D-Glucose + FRU  (vacuole)

2. 3.2.1.48-RXN:NIL (3.2.1.48_RXN_c), EC 3.2.1.26
   Sucrose + H2O → beta-D-Glucose + FRU  (cytoplasm)

3. GLUC1PURIDYLTRANS-RXN:UTP--glucose-1-phosphate uridylyltransferase (GLUC1PURIDYLTRANS_RXN_c), EC 2.7.7.9
   GLC-1-P + 0.5 aUTP + 0.5 UTP ⇌ 0.15 H+ + 0.35 aPPI + 0.65 PPi + UDP_GLUCOSE  (cytoplasm)

4. SUCROSE-SYNTHASE-RXN:Sucrose synthase (SUCROSE_SYNTHASE_RXN_c), EC 2.4.1.13
   Sucrose + 0.5 aUDP + 0.5 UDP → 0.5 H+ + UDP_GLUCOSE + FRU  (cytoplasm)